One subsystem of Path2Models BMID000000140688, a genome-scale metabolic model of Thermococcus barophilus (strain DSM 11836 / MP): 25 reactions and 44 genes.
The model assigns no subsystems; reactions are grouped by the KEGG pathway of their KEGG reaction, so a group may be only a fragment of its pathway. Arrows are two-way because the pipeline did not curate directions.

- H2O + fumarate(2-) <-> (S)-malate in the intracellular. (S)-malate hydro-lyase (fumarate-forming) (EC 4.2.1.2), encoded by TERMP_RS07795 or TERMP_RS07820 or MetaCyc_GH3I_1027_MONOMER. KEGG R01082.
- NAD(+) + (S)-malate <-> NADH(2-) + CO(2) + pyruvate in the intracellular. (S)-malate:NAD+ oxidoreductase (decarboxylating) (EC 1.1.1.38, 1.1.1.39, 1.1.1.40, 4.1.1.3), encoded by TERMP_RS07940 or MetaCyc_GH3I_1637_MONOMER. KEGG R00214.
- H(+) + oxaloacetate + GTP <-> CO(2) + GDP(2-) + phosphoenolpyruvate in the intracellular. GTP:oxaloacetate carboxy-lyase (adding GTP;phosphoenolpyruvate-forming) (EC 4.1.1.32), encoded by TERMP_RS01010 or ppcA or MetaCyc_GH3I_211_MONOMER or MetaCyc_GH3I_1789_MONOMER. KEGG R00431.
- H(+) + CO(2) + phosphoenolpyruvate + IDP <-> ITP(3-) + oxaloacetate in the intracellular. ITP:oxaloacetate carboxy-lyase (adding ITP; phosphoenolpyruvate-forming) (EC 4.1.1.32, 4.1.1.49), encoded by TERMP_RS01010 or ppcA. KEGG R00726.
- pyruvate + ATP + bicarbonate <-> H(+) + oxaloacetate + ADP + phosphate in the intracellular. Pyruvate:carbon-dioxide ligase (ADP-forming) (EC 6.4.1.1), encoded by oadA or TERMP_RS00405. KEGG R00344.
- H(+) + oxaloacetate + phosphate <-> CO(2) + H2O + phosphoenolpyruvate in the intracellular. phosphate:oxaloacetate carboxy-lyase (adding phosphate;phosphoenolpyruvate-forming) (EC 4.1.1.31), encoded by ppcA or TERMP_RS01010. KEGG R00345.
- H(+) + CO(2) + reduced ferredoxin + acetyl-CoA(4-) <-> CoA + oxidized ferredoxin + pyruvate in the intracellular. pyruvate:ferredoxin 2-oxidoreductase (CoA-acetylating) (EC 1.2.7.-, 1.2.7.1), encoded by porB or porA or porD or TERMP_RS07715 or porA or TERMP_RS07730 or MetaCyc_GH3I_1587_MONOMER or MetaCyc_GH3I_1588_MONOMER or MetaCyc_GH3I_1589_MONOMER or MetaCyc_GH3I_1593_MONOMER. KEGG R01196.
- pyruvate + ATP <-> H(+) + ADP + phosphoenolpyruvate in the intracellular. ATP:pyruvate 2-O-phosphotransferase (EC 2.7.1.40), encoded by pyk or ndk or ppsA or MetaCyc_GH3I_790_MONOMER. KEGG R00200.
- H2O + pyruvate + ATP <-> 2 H(+) + AMP + phosphoenolpyruvate + phosphate in the intracellular. ATP:pyruvate,water phosphotransferase (EC 2.7.9.2), encoded by ppsA or pyk or MetaCyc_GH3I_2221_MONOMER. KEGG R00199.
- pyruvate + ribonucleoside triphosphate <-> ribonucleoside diphosphate + phosphoenolpyruvate in the intracellular. NTP:pyruvate O2-phosphotransferase (EC 2.7.1.40), encoded by pyk or ppsA. KEGG R02320.
- CO(2) + ADP + phosphoenolpyruvate <-> ATP + oxaloacetate in the intracellular. ATP:oxaloacetate carboxy-lyase (transphosphorylating;phosphoenolpyruvate-forming) (EC 4.1.1.49), encoded by TERMP_RS01010 or ppcA or MetaCyc_GH3I_211_MONOMER or MetaCyc_GH3I_1789_MONOMER. KEGG R00341.
- H(+) + oxaloacetate <-> CO(2) + pyruvate in the intracellular. oxaloacetate carboxy-lyase (pyruvate-forming) (EC 1.1.1.38, 1.1.1.40, 4.1.1.-, 4.1.1.3), encoded by TERMP_RS00405 or oadA or MetaCyc_GH3I_302_MONOMER. KEGG R00217, R00219.
- H(+) + H(+) + pyruvate + Thiamine diphosphate <-> CO(2) + 2-Hydroxyethyl-ThPP in the intracellular. pyruvate:thiamin diphosphate acetaldehydetransferase (decarboxylating) (EC 1.2.4.1, 2.2.1.6, 4.1.1.1), encoded by porB or porA or porD or TERMP_RS07715 or porA or TERMP_RS07730. KEGG R00014.
- H(+) + [Dihydrolipoyllysine-residue acetyltransferase] S-acetyldihydrolipoyllysine + Thiamine diphosphate <-> 2-Hydroxyethyl-ThPP + Enzyme N6-(lipoyl)lysine in the intracellular. R03270 (EC 1.2.4.1), encoded by porB or porA or porD or TERMP_RS07715 or porA or TERMP_RS07730. KEGG R03270.
- H(+) + NADH(2-) + Enzyme N6-(lipoyl)lysine <-> dihydrolipoylprotein + NAD(+) in the intracellular. enzyme N6-(dihydrolipoyl)lysine:NAD+ oxidoreductase (EC 1.8.1.4), encoded by TERMP_RS01750 or TERMP_RS01755 or TERMP_RS03040 or TERMP_RS03045 or TERMP_RS03050 or TERMP_RS03055 or TERMP_RS03060 or TERMP_RS03065 or TERMP_RS03070 or porB or porA or porD or TERMP_RS07715 or porA or TERMP_RS07730. KEGG R07618.
- dihydrolipoylprotein + acetyl-CoA(4-) <-> CoA + [Dihydrolipoyllysine-residue acetyltransferase] S-acetyldihydrolipoyllysine in the intracellular. acetyl-CoA:enzyme N6-(dihydrolipoyl)lysine S-acetyltransferase (EC 2.3.1.12), encoded by porB or porA or porD or TERMP_RS07715 or porA or TERMP_RS07730. KEGG R02569.
- H2O + acetaldehyde + NAD(+) <-> 2 H(+) + NADH(2-) + acetate in the intracellular. Acetaldehyde:NAD+ oxidoreductase (EC 1.17.1.4, 1.2.1.18, 1.2.1.19, 1.2.1.21, 1.2.1.22, 1.2.1.24, 1.2.1.28, 1.2.1.3, 1.2.1.31, 1.2.1.32, 1.2.1.36, 1.2.1.39, 1.2.1.41, 1.2.1.46, 1.2.1.47, 1.2.1.48, 1.2.1.5, 1.2.1.69, 1.2.1.8, 1.5.1.12), no gene assigned. KEGG R00710.
- CoA + acetate + ATP <-> acetyl-CoA(4-) + ADP + phosphate in the intracellular. Acetate:CoA ligase (ADP-forming) (EC 6.2.1.13), encoded by TERMP_RS03845 or acs or MetaCyc_GH3I_789_MONOMER or MetaCyc_GH3I_1128_MONOMER or MetaCyc_GH3I_1201_MONOMER or MetaCyc_GH3I_1347_MONOMER. KEGG R00229.
- CoA + acetoacetyl-CoA(4-) <-> 2 acetyl-CoA(4-) in the intracellular. Acetyl-CoA:acetyl-CoA C-acetyltransferase (EC 2.3.1.16, 2.3.1.9), encoded by TERMP_RS06490. KEGG R00238.
- CoA + pyruvate <-> acetyl-CoA(4-) + formate in the intracellular. Acetyl-CoA:formate C-acetyltransferase (EC 1.97.1.4, 2.3.1.54), encoded by porB or porA or porD or TERMP_RS07715 or porA or TERMP_RS07730. KEGG R00212.
- H2O + acetyl-CoA(4-) + 3-methyl-2-oxobutanoate <-> H(+) + CoA + (2S)-2-isopropylmalate(2-) in the intracellular. acetyl-CoA:3-methyl-2-oxobutanoate C-acetyltransferase (thioester-hydrolysing, carboxymethyl-forming) (EC 2.3.3.13, 4.1.3.12), encoded by MetaCyc_GH3I_302_MONOMER. KEGG R01213.
- H2O + acetyl phosphate(2-) <-> H(+) + acetate + phosphate in the intracellular. Acetyl phosphate phosphohydrolase (EC 3.6.1.7), encoded by TERMP_RS07565. KEGG R00317.
- H(+) + NADH(2-) + oxaloacetate <-> NAD(+) + (S)-malate in the intracellular. (S)-malate:NAD+ oxidoreductase (EC 1.1.1.299, 1.1.1.37, 1.1.1.38), encoded by MetaCyc_GH3I_1640_MONOMER. KEGG R00342.
- CO(2) + pyruvate + NADPH <-> NADP(+) + (S)-malate in the intracellular. (S)-Malate:NADP+ oxidoreductase(oxaloacetate-decarboxylating) (EC 1.1.1.38, 1.1.1.39, 1.1.1.40, 4.1.1.3), encoded by MetaCyc_GH3I_1637_MONOMER. KEGG R00216.
- CO(2) + phosphoenolpyruvate + phosphate <-> diphosphate(3-) + oxaloacetate in the intracellular. diphosphate:oxaloacetate carboxy-lyase (transphosphorylating;phosphoenolpyruvate-forming) (EC 4.1.1.38), encoded by MetaCyc_GH3I_211_MONOMER or MetaCyc_GH3I_1789_MONOMER. KEGG R00346.

Genes: TERMP_RS03845, acs, MetaCyc_GH3I_789_MONOMER, MetaCyc_GH3I_1128_MONOMER, MetaCyc_GH3I_1201_MONOMER, MetaCyc_GH3I_1347_MONOMER, pyk, ndk, ppsA, MetaCyc_GH3I_790_MONOMER, TERMP_RS01010, ppcA, MetaCyc_GH3I_211_MONOMER, MetaCyc_GH3I_1789_MONOMER, porB, porA, porD, TERMP_RS07715, TERMP_RS07730, MetaCyc_GH3I_1587_MONOMER, MetaCyc_GH3I_1588_MONOMER, MetaCyc_GH3I_1589_MONOMER, MetaCyc_GH3I_1593_MONOMER, TERMP_RS07795, TERMP_RS07820, MetaCyc_GH3I_1027_MONOMER, oadA, TERMP_RS00405, TERMP_RS06490, MetaCyc_GH3I_2221_MONOMER, MetaCyc_GH3I_302_MONOMER, TERMP_RS07940, MetaCyc_GH3I_1637_MONOMER, TERMP_RS07565, TERMP_RS01750, TERMP_RS01755, TERMP_RS03040, TERMP_RS03045, TERMP_RS03050, TERMP_RS03055, TERMP_RS03060, TERMP_RS03065, TERMP_RS03070, MetaCyc_GH3I_1640_MONOMER

Subsystem: Pyruvate metabolism